One subsystem of MegaModel for ASV00125;seqs=240088;samples=1074 from 3 members (ModelSEED/MicrobiomeNotebooks), a genome-scale metabolic model of an organism or community that the file does not name: 3 reactions and 3 genes.
The model file names no subsystems; reactions are grouped by the subsystem or pathway that their identifiers have in BiGG, VMH, KEGG or MetaCyc, so a group may be only a fragment of its pathway.

1. Adenosyl cobinamide kinase (GTP), EC 2.7.1.156
   Adenosyl cobinamide + GTP -> GDP + Adenosyl cobinamide phosphate + H+  (cytosol)
   Genes: ASJ35_RS06020
   MetaNetX MNXR85460

2. threonine-phosphate decarboxylase, EC 4.1.1.81
   L-Threonine O-3-phosphate + H+ -> D-1-Aminopropan-2-ol O-phosphate + CO2  (cytosol)
   Genes: ASJ35_RS05995
   MetaNetX MNXR5061

3. sirohydrochlorin cobaltochelatase, irreversible, EC 4.99.1.3
   sirohydrochlorin + Co2+ -> cobalt-precorrin 2 + H+  (cytosol)
   Genes: HMPREF1032_RS04135
   MetaNetX MNXR85382

Subsystem: Vitamin B12 metabolism